Exchange and demand reactions in Photobacterium profundum SS9
Subsystem of KBase model GCF_000196255.1, a genome-scale metabolic model of Photobacterium profundum SS9. It holds 120 reactions.

Boundary reactions, extracellular space, leaves the system: Gly-Gln; L-Serine; Menaquinone 8; Amylotriose; BET; Gly-Cys; Cytosine; D-Mannitol; D-mannose-6-phosphate; L-methionine R-oxide; Gly-Met; Spermidine; Maltohexaose; gly-asp-L; Vitamin B12; N-Acetyl-D-glucosamine; CELB; L-Alanine; Fumarate; Gly-Phe; Ornithine; Thyminose; Glycerol-3-phosphate; Thiamin; D-Methionine; Phenylpropanoate; Sorbitol; Hg2+; Sucrose; Maltose; Nitrite; 2-Demethylmenaquinol 8; Ala-His; Uracil; Ursin; Cys-Gly; Menaquinol 8; L-Valine; Ala-Gln; Cd2+; Cbl; L-alanylglycine; Ala-Leu; L-Methionine S-oxide; L-Glutamate; GLUM; L-Histidine; Pb; L-Methionine; PAN; CO2; Succinate; Vitamin B12r; L-Arginine; Gly-Tyr; Galactose; ala-L-asp-L; Gly-Leu; ala-L-glu-L; L-Lysine; Nitrate; gly-glu-L; met-L-ala-L; ocdca; L-Tyrosine; Palmitate; L-Tryptophan; Xylose; L-Leucine; L-Fucose 1-phosphate; 4-Hydroxy-benzylalcohol; D-Ribose; gly-pro-L; Myristic acid; Glycerol; PPi; Putrescine; TRHL; L-Inositol; L-Proline; Glycine; Melibiose; Salicin; L-Isoleucine; Dulcose; D-Mannose; L-Lactate; XAN; Nicotinamide ribonucleotide; HYXN; Choline; Formate; ala-L-Thr-L; Fe(III)dicitrate; gly-asn-L; Citrate; D-glucose-6-phosphate; D-Fructose; 2-Demethylmenaquinone 8.

Boundary reactions, extracellular space, both ways: Fe2+; Ca2+; O2; H+; Sulfate; Cl-; Mn2+; fe3; K+; Co2+; Phosphate; Cu2+; Zn2+; Mg; D-Glucose; NH3; Na+; H2O.

Boundary reactions, cytosol, leaves the system: Biomass; glycogen(n-1); S-Adenosyl-4-methylthio-2-oxobutanoate.